Citric acid cycle in Bacillus endophyticus 2102
Subsystem of AGORA 1.03 Bacillus endophyticus 2102, a genome-scale metabolic model of Bacillus endophyticus 2102. It holds 27 reactions and 28 genes.

- ATP + Citrate + CoA → Acetyl-CoA + ADP + Oxaloacetate + phosphate in the cytosol. ATP-Citrate Lyase (EC 2.3.3.8, 4.1.3.6), encoded by g.25385.CDS.3024.
- Citrate + CoA + H+ ⇌ Acetyl-CoA + H2O + Oxaloacetate in the cytosol. Oxaloacetate synthase, reversible, encoded by 1196029.3.peg.1416 or 1196029.3.peg.731.
- (S)-malate(2-) + NAD+ ⇌ H+ + NADH + Oxaloacetate in the cytosol. Malate Dehydrogenase (EC 1.1.1.299, 1.1.1.37), encoded by 1196029.3.peg.733.
- ITP(3-) + Oxaloacetate → CO2 + IDP(3-) + Phosphoenolpyruvate in the cytosol. ITP oxaloacetate carboxy lyase adding ITP phosphoenolpyruvate forming, irreversible, encoded by g.25385.CDS.1321.
- ATP + Oxaloacetate ⇌ ADP + CO2 + Phosphoenolpyruvate in the cytosol. phosphoenolpyruvate carboxykinase, encoded by 1196029.3.peg.609.
- Citrate ⇌ Isocitrate in the cytosol. Aconitase (EC 4.2.1.3), encoded by 1196029.3.peg.1566 or 1196029.3.peg.3679.
- cis-Aconitate + H2O ⇌ Isocitrate in the cytosol. aconitase (half-reaction B, Isocitrate hydro-lyase) (EC 4.2.1.3), encoded by g.25385.CDS.1024 and (g.25385.CDS.3369 or g.25385.CDS.1024).
- Isocitrate + NADP+ → 2-Oxoglutarate + CO2 + NADPH in the cytosol. Isocitrate Dehydrogenase (NADP), encoded by 1196029.3.peg.732.
- 2-Oxoglutarate + H+ + Thiamine diphosphate → 3-Carboxy-1-hydroxypropyl-ThPP + CO2 in the cytosol. 2-oxoglutarate dehydrogenase, encoded by g.25385.CDS.2493.
- 3-Carboxy-1-hydroxypropyl-ThPP + lipoamide ⇌ S-Succinyldihydrolipoamide + Thiamine diphosphate in the cytosol. 3-Carboxy-1-hydroxypropyl-ThPP:lipoamide, encoded by g.25385.CDS.2493.
- Isocitrate → glyoxylate + Succinate in the cytosol. Isocitrate lyase (EC 4.1.3.1), encoded by 1196029.3.peg.3403.
- FAD + Succinate ⇌ FADH2 + Fumarate in the cytosol. succinate dehydrogenase (EC 1.3.5.1), encoded by (g.25385.CDS.54 and g.25385.CDS.840 and g.25385.CDS.156) or g.25385.CDS.1489.
- Fumarate + Menaquinol 8 → Menaquinone 8 + Succinate in the cytosol. fumarate reductase, encoded by 1196029.3.peg.773 and 1196029.3.peg.774 and 1196029.3.peg.775.
- (S)-malate(2-) + Menaquinone 8 → Menaquinol 8 + Oxaloacetate in the cytosol. Malate dehydrogenase (menaquinone 8 as acceptor), encoded by 1196029.3.peg.4069.
- Menaquinone 8 + Succinate → Fumarate + Menaquinol 8 in the cytosol. succinate dehydrogenase (irreversible) (menaquinone8), encoded by 1196029.3.peg.774 and 1196029.3.peg.775.
- 2-Demethylmenaquinol 8 + Fumarate → 2-Demethylmenaquinone 8 + Succinate in the cytosol. fumarate reductase (EC 1.3.99.1), encoded by 1196029.3.peg.773 and 1196029.3.peg.774 and 1196029.3.peg.775.
- Ubiquinone-8 + Succinate → Fumarate + Ubiquinol-8 in the cytosol. succinate dehydrogenase (irreversible), encoded by 1196029.3.peg.774 and 1196029.3.peg.775.
- Fumarate + Ubiquinol-8 → Ubiquinone-8 + Succinate in the cytosol. fumarate reductase, no gene assigned.
- ATP + CoA + Succinate ⇌ ADP + phosphate + Succinyl-CoA in the cytosol. succinyl-CoA synthetase (ADP-forming) (EC 6.2.1.5), encoded by 1196029.3.peg.1320 or 1196029.3.peg.1321.
- dihydrolipoamide + Succinyl-CoA → S-Succinyldihydrolipoamide + CoA in the cytosol. succinyl-CoA:enzyme N6-(dihydrolipoyl)lysine S-succinyltransferase, irreversible, encoded by g.25385.CDS.2928.
- Fumarate + H2O ⇌ (S)-malate(2-) in the cytosol. Fumarase (EC 4.2.1.2), encoded by 1196029.3.peg.1739.
- FAD + (S)-malate(2-) → FADH2 + Oxaloacetate in the cytosol. (S)-Malate:FAD oxidoreductase, irreversible, encoded by g.25385.CDS.4992.
- (S)-malate(2-) + Ubiquinone-8 → Oxaloacetate + Ubiquinol-8 in the cytosol. Malate dehydrogenase (ubiquinone 8 as acceptor), encoded by 1196029.3.peg.4069.
- (S)-malate(2-) + NAD+ → CO2 + NADH + pyruvate in the cytosol. malic enzyme (NAD) (EC 1.1.1.38, 1.1.1.39), encoded by g.25385.CDS.4209 or g.25385.CDS.1652.
- Citrate ⇌ cis-Aconitate + H2O in the cytosol. aconitase (half-reaction A, Citrate hydro-lyase) (EC 4.2.1.3), encoded by (g.25385.CDS.1024 or g.25385.CDS.3369) and g.25385.CDS.1024.
- Citrate → acetate + Oxaloacetate in the cytosol. Citrate Lyase (EC 4.1.3.6), no gene assigned.
- FADH2 + Ubiquinone-8 ⇌ FAD + Ubiquinol-8 in the cytosol. succinate dehyrdogenase, encoded by (g.25385.CDS.840 and g.25385.CDS.54) or g.25385.CDS.156.